One subsystem of AGORA2 Lactobacillus reuteri MM2 3, a genome-scale metabolic model of Lactobacillus reuteri MM2 3, version 2.01: 21 reactions and 29 genes.
Reactions are grouped by the subsystem they have in other AGORA2 strains.

reaction | equation | compartment | EC | gene rule | PMID
alcohol dehydrogenase (ethanol) | Ethanol + NAD+ ⇌ Acetaldehyde + H+ + NADH | cytoplasm | 1.1.1.1, 1.1.1.71 | (585517.3.peg.1026 and 585517.3.peg.51) or 585517.3.peg.692 or 585517.3.peg.730 | -
alcohol dehydrogenase (propanol) | H+ + NADH + Propanal → NAD+ + 1-Propanol | cytoplasm | 1.1.1.1, 1.1.1.2, 1.1.1.202 | - | -
Enolase | D-Glycerate 2-phosphate ⇌ H2O + Phosphoenolpyruvate | cytoplasm | 4.2.1.11 | 585517.3.peg.1178 | -
Pyruvate Kinase | ADP + H+ + Phosphoenolpyruvate → ATP + Pyruvate | cytoplasm | 2.7.1.40 | 585517.3.peg.1390 | -
L-Lactate Dehydrogenase | L-lactate + NAD+ ⇌ H+ + NADH + Pyruvate | cytoplasm | 1.1.1.27 | 585517.3.peg.1356 or (585517.3.peg.1581 and 585517.3.peg.1700) or 585517.3.peg.364 or 585517.3.peg.593 or 585517.3.peg.820 | -
aldose 1-epimerase (glucose), reversible | beta D-glucose ⇌ D-glucose | cytoplasm | 5.1.3.3 | 585517.3.peg.734 | -
Hexokinase (D-Glucose:ATP) | ATP + D-glucose → ADP + D-Glucose 6-phosphate + H+ | cytoplasm | 2.7.1.1, 2.7.1.2 | 585517.3.peg.1764 | -
alpha-D-Glucose 6-phosphate ketol-isomerase | D-Glucose 6-phosphate ⇌ beta-D-glucose 6-phosphate | cytoplasm | 5.3.1.9 | 585517.3.peg.1147 | -
beta-D-Glucose 6-phosphate ketol-isomerase | beta-D-glucose 6-phosphate ⇌ D-Fructose 6-phosphate | cytoplasm | 5.3.1.9 | 585517.3.peg.1147 | -
Phosphofructokinase | ATP + D-Fructose 6-phosphate → ADP + D-Fructose 1,6-bisphosphate + H+ | cytoplasm | 2.7.1.11 | - | -
Fructose-Bisphosphate Aldolase | D-Fructose 1,6-bisphosphate ⇌ Dihydroxyacetone phosphate + Glyceraldehyde 3-phosphate | cytoplasm | 4.1.2.13 | 585517.3.peg.1623 | -
Triose-Phosphate Isomerase | Dihydroxyacetone phosphate ⇌ Glyceraldehyde 3-phosphate | cytoplasm | 5.3.1.1 | 585517.3.peg.1179 or 585517.3.peg.1557 or 585517.3.peg.1622 | -
Glyceraldehyde-3-Phosphate Dehydrogenase | Glyceraldehyde 3-phosphate + NAD+ + phosphate ⇌ 3-Phospho-D-glyceroyl phosphate + H+ + NADH | cytoplasm | 1.2.1.12, 1.2.1.59 | 585517.3.peg.1181 | -
Phosphoglycerate Kinase | 3-Phospho-D-glycerate + ATP ⇌ 3-Phospho-D-glyceroyl phosphate + ADP | cytoplasm | 2.7.2.3 | 585517.3.peg.1180 | -
Glucose-6-Phosphate Isomerase | D-Glucose 6-phosphate ⇌ D-Fructose 6-phosphate | cytoplasm | 5.3.1.9 | 585517.3.peg.1147 | -
phosphoglucomutase | beta D-Glucose 1-phosphate ⇌ beta-D-glucose 6-phosphate | cytoplasm | 5.4.2.2 | 585517.3.peg.462 or 585517.3.peg.532 | -
Phosphoglucomutase | D-Glucose 1-phosphate ⇌ D-Glucose 6-phosphate | cytoplasm | 5.4.2.2, 5.4.2.5, 5.4.2.8 | - | -
ATPD-glucose 6-phosphotransferase | ATP + beta D-glucose → ADP + beta-D-glucose 6-phosphate + H+ | cytoplasm | 2.7.1.1 | 585517.3.peg.1764 | -
pyruvate dehydrogenase (dihydrolipoamide) reversible | S-Acetyldihydrolipoamide + CoA ⇌ Acetyl-CoA + dihydrolipoamide | cytoplasm | 2.3.1.12 | 585517.3.peg.1277 | -
pyruvate dehydrogenase (dihydrolipoamide dehydrogenase) | dihydrolipoamide + NAD+ → H+ + lipoamide + NADH | cytoplasm | 1.8.1.4 | 585517.3.peg.1278 or 585517.3.peg.1562 | -
Phosphoglycerate Mutase | D-Glycerate 2-phosphate ⇌ 3-Phospho-D-glycerate | cytoplasm | 5.4.2.1, 5.4.2.11, 5.4.2.12 | 585517.3.peg.1057 or 585517.3.peg.1453 or 585517.3.peg.550 | -

Subsystem: Glycolysis/gluconeogenesis